Cardiolipin Biosynthesis CL(i-12:0/i-15:0/21:0/24:0) (SMP0564560, PW597437)

Organism: Bos taurus
Category: Metabolite Pathway / Metabolic
Propagated by homology from SMP0401360

Reactions among these elements
1. Dihydroxyacetone phosphate + NADH => Glycerol 3-phosphate + NAD; catalysed by Glycerol-3-phosphate dehydrogenase [NAD(+)], cytoplasmic (GPD1)
2. Isododecanoyl-CoA + Glycerol 3-phosphate => Coenzyme A + LysoPA(i-12:0/0:0); catalysed by Glycerol-3-phosphate acyltransferase
3. LysoPA(i-12:0/0:0) + Isopentadecanoyl-CoA => PA(i-12:0/i-15:0) + Coenzyme A; catalysed by 1-Acyl-sn-glycerol-3-phosphate acyltransferase epsilon
4. Cytidine triphosphate + PA(i-12:0/i-15:0) => Pyrophosphate + CDP-DG(i-12:0/i-15:0); catalysed by Phosphatidate cytidylyltransferase 2
5. CDP-DG(i-12:0/i-15:0) + Glycerol 3-phosphate => PGP(i-12:0/i-15:0) + Cytidine monophosphate; catalysed by CDP-diacylglycerol--glycerol-3-phosphate 3-phosphatidyltransferase, mitochondrial

Proteins
Glycerol-3-phosphate dehydrogenase [NAD(+)], cytoplasmic (GPD1, Q5EA88); Glycerol-3-phosphate dehydrogenase [NAD(+)], cytoplasmic (GPD1, Q2HJE6); Phosphatidate cytidylyltransferase 2 (CDS2, A0JNC1); CDP-diacylglycerol--glycerol-3-phosphate 3-phosphatidyltransferase, mitochondrial (PGS1, Q2KJ28); Glycerol-3-phosphate acyltransferase; 1-Acyl-sn-glycerol-3-phosphate acyltransferase epsilon; Phosphatidylglycerophosphatase and protein-tyrosine phosphatase 1; Cardiolipin synthase

Genes in the diagram
GPAM, AGPAT4, PTPMT1, CRLS1

Metabolites
CDP-DG(i-12:0/i-15:0); Coenzyme A; Cytidine monophosphate; Cytidine triphosphate; Dihydroxyacetone phosphate; Glycerol 3-phosphate; Hydrogen Ion; Isododecanoyl-CoA; Isopentadecanoyl-CoA; LysoPA(i-12:0/0:0); NAD; NADH; PA(i-12:0/i-15:0); PG(16:0/16:0); PGP(i-12:0/i-15:0); Phosphate; Pyrophosphate; Water

Description
Cardiolipin (CL) is an important component of the inner mitochondrial membrane where it constitutes about 20% of the total lipid composition. It is essential for the optimal function of numerous enzymes that are involved in mitochondrial energy metabolism (Wikipedia). Cardiolipin biosynthesis occurs mainly in the mitochondria, but there also exists an alternative synthesis route for CDP-diacylglycerol that takes place in the endoplasmic reticulum. This second route may supplement this pathway. All membrane-localized enzymes are coloured dark green in the image. First, dihydroxyacetone phosphate (or glycerone phosphate) from glycolysis is used by the cytosolic enzyme glycerol-3-phosphate dehydrogenase [NAD(+)] to synthesize sn-glycerol 3-phosphate. Second, the mitochondrial outer membrane enzyme glycerol-3-phosphate acyltransferase esterifies an acyl-group to the sn-1 position of sn-glycerol 3-phosphate to form 1-acyl-sn-glycerol 3-phosphate (lysophosphatidic acid or LPA). Third, the enzyme 1-acyl-sn-glycerol-3-phosphate acyltransferase converts LPA into phosphatidic acid (PA or 1,2-diacyl-sn-glycerol 3-phosphate) by esterifying an acyl-group to the sn-2 position of the glycerol backbone. PA is then transferred to the inner mitochondrial membrane to continue cardiolipin synthesis. Fourth, magnesium-dependent phosphatidate cytidylyltransferase catalyzes the conversion of PA into CDP-diacylglycerol. Fifth, CDP-diacylglycerol--glycerol-3-phosphate 3-phosphatidyltransferase synthesizes phosphatidylglycerophosphate (PGP). Sixth, phosphatidylglycerophosphatase and protein-tyrosine phosphatase dephosphorylates PGP to form phosphatidylglycerol (PG). Last, cardiolipin synthase catalyzes the synthesis of cardiolipin by transferring a phosphatidyl group from a second CDP-diacylglycerol to PG. It requires a divalent metal cation cofactor.

References
PMID 16305752, PMID 16276094, PMID 19393038